Phenylalanine, tyrosine and tryptophan biosynthesis in an organism or community that the file does not name
Subsystem of bsubtilis-GEM (hollowjellyfish0405/GEM-Analysis-gapseq-AlphaGEM-Zebrafish), a genome-scale metabolic model of an organism or community that the file does not name. It holds 3 reactions and 3 genes.
The model file names no subsystems; reactions are grouped by the subsystem or pathway that their identifiers have in BiGG, VMH, KEGG or MetaCyc, so a group may be only a fragment of its pathway.

1. chorismate pyruvatemutase, EC 5.4.99.5
   chorismate => Prephenate  (cytoplasm)
   Genes: P19080
   Rhea 13897

2. prephenate:NAD+ oxidoreductase(decarboxylating), EC 1.3.1.12
   Prephenate + NAD+ => CO2 + 3-(4-Hydroxyphenyl)pyruvate + NADH  (cytoplasm)
   Genes: P20692
   Rhea 13869

3. 3-dehydroquinate hydro-lyase, EC 4.2.1.10
   3-Dehydroquinate => H2O + 3-Dehydroshikimate  (cytoplasm)
   Genes: P54517
   Rhea 21096

Genes: P20692, P19080, P54517